One subsystem of AGORA2 Streptococcus mutans A9, a genome-scale metabolic model of Streptococcus mutans A9, version 2.01: 8 reactions and 13 genes.

reaction | equation | compartment | EC | gene rule | PMID
Alanine Racemase | L-alanine <=> D-alanine | cytosol | 5.1.1.1 | WP_002263464.1 or SMU54_RS00795 | -
D-alanine--D-alanine ligase (EC 6.3.2.4) | 2 D-alanine + ATP => ADP + D-Alanyl-D-alanine + H+ + phosphate | cytosol | 6.3.2.4 | - | -
N-Acetyl-L-Aspartate Amidohydrolase | N-acetyl-L-aspartate(2-) + H2O => Acetate + L-aspartate | cytosol | 3.5.1.15 | SMU54_RS00840 | -
Argininosuccinate Synthase | L-aspartate + ATP + L-citrulline => AMP + N(omega)-(L-Arginino)succinate + H+ + Diphosphate | cytosol | 6.3.4.5 | SMU54_RS02240 or WP_002264885.1 | -
Argininosuccinate Lyase | N(omega)-(L-Arginino)succinate <=> L-arginine + Fumarate | cytosol | 4.3.2.1 | WP_002280819.1 or SMU54_RS02235 | -
Asparagine Synthase (Glutamine-Hydrolysing) | L-aspartate + ATP + L-glutamine + H2O => AMP + L-asparagine + L-glutamate + H+ + Diphosphate | cytosol | 6.3.5.4 | - | -
L-Asparagine Amidohydrolase / Cyanoamino Acid Metabolism / Nitrogen Metabolism Ec:3.5.1.1 Ec:3.5.1.38 | L-asparagine + H2O => L-aspartate + Ammonium | cytosol | 3.5.1.38 | WP_002263467.1 or SMU54_RS00810 | -
Aspartate Transaminase | 2-Oxoglutarate + L-aspartate <=> L-glutamate + Oxaloacetate | cytosol | 2.6.1.1 | WP_002280801.1 or SMU54_RS08980 or SMU54_RS02580 or SMU54_RS05050 | -

Subsystem: Alanine and aspartate metabolism